A KEGG organism pathway
Organism: Candidatus Karelsulcia muelleri BGSS (Prokaryotes > Bacteria > Bacteroidota > Karelsulcia)
The steps and any description are KEGG's general ones. This genome's genes are matched to them by orthology.

Reactions:
  L-Glutamate 5-semialdehyde => L-Glutamate. L-Glutamate 5-semialdehyde + NADP+ + H2O <=> L-Glutamate + NADPH + H+ (R13148, EC 1.2.1.88). Catalysed by 1-pyrroline-5-carboxylate dehydrogenase: IM46_460.
  L-Glutamate 5-semialdehyde => L-Glutamate. L-Glutamate 5-semialdehyde + NAD+ + H2O <=> L-Glutamate + NADH + H+ (R00245, EC 1.2.1.88). Catalysed by 1-pyrroline-5-carboxylate dehydrogenase: IM46_460.
  (S)-1-Pyrroline-5-carboxylate => L-Glutamate. (S)-1-Pyrroline-5-carboxylate + NAD+ + 2 H2O <=> L-Glutamate + NADH + H+ (R00707, EC 1.2.1.88). Catalysed by 1-pyrroline-5-carboxylate dehydrogenase: IM46_460.
  L-4-Hydroxyglutamate semialdehyde => L-erythro-4-Hydroxyglutamate. L-erythro-4-Hydroxyglutamate + NADH + H+ <=> L-4-Hydroxyglutamate semialdehyde + NAD+ + H2O (R05051, EC 1.2.1.88). Catalysed by 1-pyrroline-5-carboxylate dehydrogenase: IM46_460.
  L-erythro-4-Hydroxyglutamate => (4R)-4-Hydroxy-2-oxoglutarate. L-erythro-4-Hydroxyglutamate + 2-Oxoglutarate <=> (4R)-4-Hydroxy-2-oxoglutarate + L-Glutamate (R05052, EC 2.6.1.1). Catalysed by aspartate aminotransferase: IM46_381.
  L-1-Pyrroline-3-hydroxy-5-carboxylate => L-erythro-4-Hydroxyglutamate. L-1-Pyrroline-3-hydroxy-5-carboxylate + NAD+ + 2 H2O <=> L-erythro-4-Hydroxyglutamate + NADH + H+ (R04444, EC 1.2.1.88). Catalysed by 1-pyrroline-5-carboxylate dehydrogenase: IM46_460.
  L-1-Pyrroline-3-hydroxy-5-carboxylate => L-erythro-4-Hydroxyglutamate. L-1-Pyrroline-3-hydroxy-5-carboxylate + NADP+ + 2 H2O <=> L-erythro-4-Hydroxyglutamate + NADPH + H+ (R04445, EC 1.2.1.88). Catalysed by 1-pyrroline-5-carboxylate dehydrogenase: IM46_460.

This pathway is Arginine and proline metabolism - Candidatus Karelsulcia muelleri BGSS.
KEGG pathway smub00330
Class: Metabolism > Amino acid metabolism
